One subsystem of BiGGr 562_22307, a genome-scale metabolic model of Escherichia coli (genome 562.22307): 365 reactions and 280 genes (part 1 of 3).

1. sucrose transport via PEP:Pyr  (periplasm)
   phosphonatoenolpyruvate [cytosol] + sucrose [periplasm] → pyruvate [cytosol] + sucrose 6(F)-phosphate(2-) [cytosol]
   Genes: KLFKNNHE_04954 and KLFKNNHE_04956 and KLFKNNHE_04955 and KLFKNNHE_04943

2. pyruvate reversible transport via proton symport (periplasm)
   hydron [periplasm] + pyruvate [periplasm] ⇌ hydron [cytosol] + pyruvate [cytosol]

3. 2-oxoglutarate reversible transport via symport (periplasm)
   2-oxoglutarate(2-) [periplasm] + hydron [periplasm] ⇌ 2-oxoglutarate(2-) [cytosol] + hydron [cytosol]
   Genes: KLFKNNHE_04787

4. thymidine transport in via proton symport (periplasm)
   hydron [periplasm] + thymidine [periplasm] ⇌ hydron [cytosol] + thymidine [cytosol]
   Genes: KLFKNNHE_04966

5. L-tryptophan reversible transport via proton symport (periplasm)
   hydron [periplasm] + L-tryptophan zwitterion [periplasm] ⇌ hydron [cytosol] + L-tryptophan zwitterion [cytosol]
   Genes: KLFKNNHE_04116 or KLFKNNHE_03545 or KLFKNNHE_02612

6. L-tyrosine reversible transport via proton symport (periplasm)
   hydron [periplasm] + L-tyrosine [periplasm] ⇌ hydron [cytosol] + L-tyrosine [cytosol]
   Genes: KLFKNNHE_01578 or KLFKNNHE_02612

7. Xanthosine transport via proton symport (periplasm)
   hydron [periplasm] + xanthosine [periplasm] ⇌ hydron [cytosol] + xanthosine [cytosol]
   Genes: KLFKNNHE_04966

8. acetoacetate transport via proton symport  (periplasm)
   acetoacetate [periplasm] + hydron [periplasm] ⇌ acetoacetate [cytosol] + hydron [cytosol]
   Genes: KLFKNNHE_00282

9. L-arabinose transport via proton symport (periplasm)
   aldehydo-L-arabinose [periplasm] + hydron [periplasm] ⇌ aldehydo-L-arabinose [cytosol] + hydron [cytosol]
   Genes: KLFKNNHE_04545

10. L-arabinose transport via proton antiport (periplasm)
   aldehydo-L-arabinose [cytosol] + hydron [periplasm] → aldehydo-L-arabinose [periplasm] + hydron [cytosol]
   Genes: KLFKNNHE_01163

11. L-arabinose transport via ABC system (periplasm), EC 3.6.3.17
   aldehydo-L-arabinose [periplasm] + ATP(4-) [cytosol] + H2O [cytosol] → ADP(3-) [cytosol] + aldehydo-L-arabinose [cytosol] + hydron [cytosol] + phosphate [cytosol]
   Genes: KLFKNNHE_01569 and KLFKNNHE_01571 and KLFKNNHE_01570

12. adenine transport via proton symport (reversible) (periplasm)
   adenine [periplasm] + hydron [periplasm] ⇌ adenine [cytosol] + hydron [cytosol]
   Genes: KLFKNNHE_03625 or KLFKNNHE_03540 or KLFKNNHE_03592

13. adenosine transport in via proton symport (periplasm)
   adenosine [periplasm] + hydron [periplasm] ⇌ adenosine [cytosol] + hydron [cytosol]
   Genes: KLFKNNHE_04966

14. allantoin transport in via proton symport (periplasm)
   1-(5-hydroxy-2-oxo-2,3-dihydroimidazol-4-yl)urea [periplasm] + hydron [periplasm] ⇌ 1-(5-hydroxy-2-oxo-2,3-dihydroimidazol-4-yl)urea [cytosol] + hydron [cytosol]
   Genes: KLFKNNHE_02216

15. L-asparagine reversible transport via proton symport (periplasm)
   L-asparagine [periplasm] + hydron [periplasm] ⇌ L-asparagine [cytosol] + hydron [cytosol]
   Genes: KLFKNNHE_01076

16. D-galactarte transport via proton symport, reversible (periplasm)
   galactarate(2-) [periplasm] + hydron [periplasm] ⇌ galactarate(2-) [cytosol] + hydron [cytosol]
   Genes: KLFKNNHE_04607 or KLFKNNHE_04148

17. cytidine transport in via proton symport (periplasm)
   cytidine [periplasm] + hydron [periplasm] ⇌ cytidine [cytosol] + hydron [cytosol]
   Genes: KLFKNNHE_04966

18. acetate reversible transport via proton symport (periplasm)
   acetate [periplasm] + hydron [periplasm] ⇌ acetate [cytosol] + hydron [cytosol]
   Genes: KLFKNNHE_02713

19. 2-dehydro-3-deoxy-D-gluconate transport via proton symport, reversible (periplasm)
   2-dehydro-3-deoxy-D-gluconate [periplasm] + hydron [periplasm] ⇌ 2-dehydro-3-deoxy-D-gluconate [cytosol] + hydron [cytosol]
   Genes: KLFKNNHE_03336

20. Butyrate transport via proton symport, reversible (periplasm)
   butyrate [periplasm] + hydron [periplasm] ⇌ butyrate [cytosol] + hydron [cytosol]
   Genes: KLFKNNHE_00282

21. L-carnitine outward transport (H+ antiport)
   (R)-carnitine [periplasm] + hydron [periplasm] ⇌ (R)-carnitine [cytosol] + hydron [cytosol]
   Genes: KLFKNNHE_03126

22. D-carnitine outward transport (H+ antiport)
   (S)-carnitine [periplasm] + hydron [periplasm] ⇌ (S)-carnitine [cytosol] + hydron [cytosol]
   Genes: KLFKNNHE_03126

23. L-carnitine/D-carnitine antiporter (periplasm)
   (S)-carnitine [cytosol] + (R)-carnitine [periplasm] → (S)-carnitine [periplasm] + (R)-carnitine [cytosol]
   Genes: KLFKNNHE_02682

24. D-carnitine transport via ABC system (periplasm)
   ATP(4-) [cytosol] + (S)-carnitine [periplasm] + H2O [cytosol] → ADP(3-) [cytosol] + (S)-carnitine [cytosol] + hydron [cytosol] + phosphate [cytosol]
   Genes: KLFKNNHE_04728 and KLFKNNHE_04730 and KLFKNNHE_04729

25. cronobetaine outward transport (H+ antiport)
   (E)-4-(trimethylammonio)but-2-enoate [periplasm] + hydron [periplasm] ⇌ (E)-4-(trimethylammonio)but-2-enoate [cytosol] + hydron [cytosol]
   Genes: KLFKNNHE_03126

26. phenylacetaldehyde reversible transport via proton symport (periplasm)
   hydron [periplasm] + phenylacetaldehyde [periplasm] ⇌ hydron [cytosol] + phenylacetaldehyde [cytosol]

27. L-lactate reversible transport via proton symport (periplasm)
   hydron [periplasm] + (S)-lactate [periplasm] ⇌ hydron [cytosol] + (S)-lactate [cytosol]
   Genes: KLFKNNHE_03673 or KLFKNNHE_04300

28. L-idonate transport via proton symport, reversible (periplasm), EC 3.6.3
   hydron [periplasm] + L-idonate [periplasm] ⇌ hydron [cytosol] + L-idonate [cytosol]
   Genes: KLFKNNHE_02901

29. Indole transport via proton symport, irreversible (periplasm)
   hydron [cytosol] + 3H-indole [cytosol] → hydron [periplasm] + 3H-indole [periplasm]
   Genes: (KLFKNNHE_04018 and KLFKNNHE_04019) and KLFKNNHE_04233

30. succinate transport via proton symport (2 H) (periplasm)
   2 hydron [periplasm] + succinate(2-) [periplasm] → 2 hydron [cytosol] + succinate(2-) [cytosol]
   Genes: KLFKNNHE_03755 or KLFKNNHE_02713

31. L-proline reversible transport via proton symport (periplasm)
   hydron [periplasm] + L-proline [periplasm] ⇌ hydron [cytosol] + L-proline [cytosol]
   Genes: KLFKNNHE_03126 or KLFKNNHE_02331

32. D-fructuronate transport via proton symport, reversible (periplasm)
   D-fructofuranuronate [periplasm] + hydron [periplasm] ⇌ D-fructofuranuronate [cytosol] + hydron [cytosol]
   Genes: KLFKNNHE_02811

33. D-glycerate transport via proton symport, reversible (periplasm)
   D-glycerate [periplasm] + hydron [periplasm] ⇌ D-glycerate [cytosol] + hydron [cytosol]
   Genes: KLFKNNHE_04148 or KLFKNNHE_04607

34. L-glutamate transport via proton symport, reversible (periplasm)
   L-glutamate(1-) [periplasm] + hydron [periplasm] ⇌ L-glutamate(1-) [cytosol] + hydron [cytosol]
   Genes: KLFKNNHE_03155

35. 4-aminobutyrate/glutamate antiport (periplasm)
   gamma-aminobutyric acid [cytosol] + L-glutamate(1-) [periplasm] ⇌ gamma-aminobutyric acid [periplasm] + L-glutamate(1-) [cytosol]
   Genes: KLFKNNHE_01118

36. 4-aminobutyrate transport in via proton symport (periplasm)
   gamma-aminobutyric acid [periplasm] + hydron [periplasm] → gamma-aminobutyric acid [cytosol] + hydron [cytosol]
   Genes: KLFKNNHE_04744

37. 3-hydroxycinnamic acid transport via proton symport, reversible (periplasm)
   trans-3-coumarate [periplasm] + hydron [periplasm] ⇌ trans-3-coumarate [cytosol] + hydron [cytosol]
   Genes: KLFKNNHE_02372

38. L-histidine reversible transport via proton symport (periplasm)
   hydron [periplasm] + L-histidine zwitterion [periplasm] ⇌ hydron [cytosol] + L-histidine zwitterion [cytosol]
   Genes: KLFKNNHE_02612

39. D-galacturonate transport via proton symport, reversible (periplasm)
   aldehydo-D-galacturonate [periplasm] + hydron [periplasm] ⇌ aldehydo-D-galacturonate [cytosol] + hydron [cytosol]
   Genes: KLFKNNHE_04179

40. D-gluconate transport via proton symport, reversible (periplasm)
   D-gluconate [periplasm] + hydron [periplasm] ⇌ D-gluconate [cytosol] + hydron [cytosol]
   Genes: KLFKNNHE_02811 or KLFKNNHE_03862 or KLFKNNHE_03884 or KLFKNNHE_02901

41. D-glucarate transport via proton symport, reversible (periplasm)
   D-glucarate(2-) [periplasm] + hydron [periplasm] ⇌ D-glucarate(2-) [cytosol] + hydron [cytosol]
   Genes: KLFKNNHE_04148 or KLFKNNHE_04607

42. 3-phenylpropionate transport via proton symport, reversible (periplasm)
   hydron [periplasm] + 3-phenylpropionate [periplasm] ⇌ hydron [cytosol] + 3-phenylpropionate [cytosol]
   Genes: KLFKNNHE_04838

43. D-glucuronate transport via proton symport, reversible (periplasm)
   D-glucopyranuronate [periplasm] + hydron [periplasm] ⇌ D-glucopyranuronate [cytosol] + hydron [cytosol]
   Genes: KLFKNNHE_03336 or KLFKNNHE_04179

44. glycolate transport via proton symport, reversible (periplasm)
   glycolate [periplasm] + hydron [periplasm] ⇌ glycolate [cytosol] + hydron [cytosol]
   Genes: KLFKNNHE_03673 or KLFKNNHE_04300

45. 3-(3-hydroxyphenyl)propionate transport via proton symport, reversible (periplasm)
   3-(3-hydroxyphenyl)propanoate [periplasm] + hydron [periplasm] ⇌ 3-(3-hydroxyphenyl)propanoate [cytosol] + hydron [cytosol]
   Genes: KLFKNNHE_02372

46. hexanoate transport via proton symport, reversible (periplasm)
   hydron [periplasm] + hexanoate [periplasm] ⇌ hydron [cytosol] + hexanoate [cytosol]
   Genes: KLFKNNHE_00282

47. D-lactate transport via proton symport (periplasm)
   hydron [periplasm] + (R)-lactate [periplasm] ⇌ hydron [cytosol] + (R)-lactate [cytosol]
   Genes: KLFKNNHE_03673 or KLFKNNHE_04300

48. L-phenylalanine reversible transport via proton symport (periplasm)
   hydron [periplasm] + L-phenylalanine zwitterion [periplasm] ⇌ hydron [cytosol] + L-phenylalanine zwitterion [cytosol]
   Genes: KLFKNNHE_02163 or KLFKNNHE_02612

49. 5-Dehydro-D-gluconate transport via proton symport, reversible (periplasm)
   5-dehydro-D-gluconate [periplasm] + hydron [periplasm] ⇌ 5-dehydro-D-gluconate [cytosol] + hydron [cytosol]
   Genes: KLFKNNHE_02901

50. 5-Methylthio-D-ribose transport via proton symport (periplasm)
   S-methyl-5-thio-D-ribofuranose [cytosol] + hydron [cytosol] → S-methyl-5-thio-D-ribofuranose [periplasm] + hydron [periplasm]

51. thymidine transport in via proton symport (periplasm)
   hydron [periplasm] + thymidine [periplasm] → hydron [cytosol] + thymidine [cytosol]
   Genes: KLFKNNHE_04405 or KLFKNNHE_04978

52. 3-hydroxypropionate transport via proton symport (periplasm)
   3-hydroxypropionate [cytosol] + hydron [cytosol] → 3-hydroxypropionate [periplasm] + hydron [periplasm]

53. uridine transport in via proton symport (periplasm)
   hydron [periplasm] + uridine [periplasm] → hydron [cytosol] + uridine [cytosol]
   Genes: KLFKNNHE_04966

54. p-aminobenzoyl glutamate:H+ symporter
   N-(4-aminobenzoyl)-L-glutamate [periplasm] + hydron [periplasm] ⇌ N-(4-aminobenzoyl)-L-glutamate [cytosol] + hydron [cytosol]
   Genes: KLFKNNHE_00946

55. L-fucose transport via proton symport (periplasm)
   alpha-L-fucose [periplasm] + hydron [periplasm] ⇌ alpha-L-fucose [cytosol] + hydron [cytosol]
   Genes: GAP

56. L-xylulose transport in via proton symport (periplasm)
   hydron [periplasm] + L-xylulose [periplasm] → hydron [cytosol] + L-xylulose [cytosol]
   Genes: KLFKNNHE_03701 and KLFKNNHE_03700 and KLFKNNHE_03699

57. N-acetylneuraminate proton symport (periplasm)
   N-acetyl-beta-neuraminate [periplasm] + hydron [periplasm] → N-acetyl-beta-neuraminate [cytosol] + hydron [cytosol]
   Genes: KLFKNNHE_04058

58. adenosine transport in via proton symport (periplasm)
   adenosine [periplasm] + hydron [periplasm] → adenosine [cytosol] + hydron [cytosol]
   Genes: KLFKNNHE_04405 or KLFKNNHE_04978

59. L-aspartate transport in via proton symport (periplasm)
   L-aspartate(1-) [periplasm] + hydron [periplasm] → L-aspartate(1-) [cytosol] + hydron [cytosol]
   Genes: KLFKNNHE_03155

60. succinate:aspartate antiporter (periplasm)
   L-aspartate(1-) [periplasm] + succinate(2-) [cytosol] ⇌ L-aspartate(1-) [cytosol] + succinate(2-) [periplasm]
   Genes: KLFKNNHE_03028 or KLFKNNHE_03113 or KLFKNNHE_02117

61. L-aspartate uptake via facillitated diffusion
   L-aspartate(1-) [periplasm] ⇌ L-aspartate(1-) [cytosol]
   Genes: KLFKNNHE_00800

62. succinate:fumarate antiporter (periplasm)
   fumarate(2-) [periplasm] + succinate(2-) [cytosol] ⇌ fumarate(2-) [cytosol] + succinate(2-) [periplasm]
   Genes: KLFKNNHE_03113 or KLFKNNHE_02117 or KLFKNNHE_03028

63. fumarate transport via diffusion in (periplasm)
   fumarate(2-) [periplasm] ⇌ fumarate(2-) [cytosol]
   Genes: KLFKNNHE_00800

64. Tartrate/succinate antiporter (periplasm)
   succinate(2-) [cytosol] + L-tartrate(2-) [periplasm] ⇌ succinate(2-) [periplasm] + L-tartrate(2-) [cytosol]
   Genes: KLFKNNHE_04207

65. Succintate transport via proton symport (3 H) (periplasm)
   3 hydron [periplasm] + succinate(2-) [periplasm] → 3 hydron [cytosol] + succinate(2-) [cytosol]
   Genes: KLFKNNHE_03113 or KLFKNNHE_03028

66. Citrate transport via succinate antiport (periplasm)
   citrate(3-) [periplasm] + succinate(2-) [cytosol] → citrate(3-) [cytosol] + succinate(2-) [periplasm]
   Genes: KLFKNNHE_02126

67. citrate transport out via proton antiport (periplasm)
   citrate(3-) [cytosol] + hydron [periplasm] → citrate(3-) [periplasm] + hydron [cytosol]

68. succinate:malate antiporter (periplasm)
   (S)-malate(2-) [periplasm] + succinate(2-) [cytosol] ⇌ (S)-malate(2-) [cytosol] + succinate(2-) [periplasm]
   Genes: KLFKNNHE_03028 or KLFKNNHE_03113 or KLFKNNHE_02117

69. L-malate transport out via proton antiport (periplasm)
   hydron [periplasm] + (S)-malate(2-) [cytosol] → hydron [cytosol] + (S)-malate(2-) [periplasm]

70. Malate transport via proton symport (2 H) (periplasm)
   2 hydron [periplasm] + (S)-malate(2-) [periplasm] → 2 hydron [cytosol] + (S)-malate(2-) [cytosol]
   Genes: KLFKNNHE_03755

71. Malate transport via proton symport (3 H) (periplasm)
   3 hydron [periplasm] + (S)-malate(2-) [periplasm] → 3 hydron [cytosol] + (S)-malate(2-) [cytosol]
   Genes: KLFKNNHE_03113 or KLFKNNHE_03028

72. succinate:D-tartrate antiporter (periplasm)
   succinate(2-) [cytosol] + D-tartrate(2-) [periplasm] ⇌ succinate(2-) [periplasm] + D-tartrate(2-) [cytosol]
   Genes: KLFKNNHE_03113

73. succinate transport via diffusion in (periplasm)
   succinate(2-) [periplasm] ⇌ succinate(2-) [cytosol]
   Genes: KLFKNNHE_00800

74. Aspartate transport via proton symport (2 H) (periplasm)
   L-aspartate(1-) [periplasm] + 2 hydron [periplasm] → L-aspartate(1-) [cytosol] + 2 hydron [cytosol]
   Genes: KLFKNNHE_03755

75. L-asparate transport via proton symport (3 H) (periplasm)
   L-aspartate(1-) [periplasm] + 3 hydron [periplasm] → L-aspartate(1-) [cytosol] + 3 hydron [cytosol]
   Genes: KLFKNNHE_03028 or KLFKNNHE_03113

76. deoxyguanosine transport in via proton symport (periplasm)
   2'-deoxyguanosine [periplasm] + hydron [periplasm] → 2'-deoxyguanosine [cytosol] + hydron [cytosol]
   Genes: KLFKNNHE_04405

77. deoxyinosine transport in via proton symport (periplasm)
   2'-deoxyinosine [periplasm] + hydron [periplasm] → 2'-deoxyinosine [cytosol] + hydron [cytosol]
   Genes: KLFKNNHE_04405

78. deoxyuridine transport in via proton symport (periplasm)
   2'-deoxyuridine [periplasm] + hydron [periplasm] → 2'-deoxyuridine [cytosol] + hydron [cytosol]
   Genes: KLFKNNHE_04978 or KLFKNNHE_04405

79. D-galactose transport in via proton symport (periplasm)
   alpha-D-galactose [periplasm] + hydron [periplasm] → alpha-D-galactose [cytosol] + hydron [cytosol]
   Genes: KLFKNNHE_04429

80. Fumarate transport via proton symport (2 H) (periplasm)
   fumarate(2-) [periplasm] + 2 hydron [periplasm] → fumarate(2-) [cytosol] + 2 hydron [cytosol]
   Genes: KLFKNNHE_03755

81. Fumarate transport via proton symport (3 H) (periplasm)
   fumarate(2-) [periplasm] + 3 hydron [periplasm] → fumarate(2-) [cytosol] + 3 hydron [cytosol]
   Genes: KLFKNNHE_03028 or KLFKNNHE_03113 or KLFKNNHE_02117

82. cytosine transport in via proton symport (periplasm)
   cytosine [periplasm] + hydron [periplasm] → cytosine [cytosol] + hydron [cytosol]
   Genes: KLFKNNHE_02390

83. Cyanate transport via proton symport (periplasm)
   cyanate [periplasm] + hydron [periplasm] → cyanate [cytosol] + hydron [cytosol]
   Genes: KLFKNNHE_02384

84. cytidine transport in via proton symport (periplasm)
   cytidine [periplasm] + hydron [periplasm] → cytidine [cytosol] + hydron [cytosol]
   Genes: KLFKNNHE_04978 or KLFKNNHE_04405

85. deoxyadenosine transport in via proton symport (periplasm)
   2'-deoxyadenosine [periplasm] + hydron [periplasm] → 2'-deoxyadenosine [cytosol] + hydron [cytosol]
   Genes: KLFKNNHE_04978 or KLFKNNHE_04405

86. deoxycytidine transport in via proton symport (periplasm)
   2'-deoxycytidine [periplasm] + hydron [periplasm] → 2'-deoxycytidine [cytosol] + hydron [cytosol]
   Genes: KLFKNNHE_04978 or KLFKNNHE_04405

87. Lysine/Cadaverine antiporter (periplasm)
   cadaverine(2+) [cytosol] + hydron [periplasm] + L-lysinium(1+) [periplasm] → cadaverine(2+) [periplasm] + hydron [cytosol] + L-lysinium(1+) [cytosol]
   Genes: KLFKNNHE_03103

88. L-lysine transport out via proton antiport (cytoplasm to periplasm)
   hydron [periplasm] + L-lysinium(1+) [cytosol] → hydron [cytosol] + L-lysinium(1+) [periplasm]
   Genes: KLFKNNHE_04448 or KLFKNNHE_01857

89. L-lysine transport via ABC system (periplasm), EC 3.6.3.21
   ATP(4-) [cytosol] + H2O [cytosol] + L-lysinium(1+) [periplasm] → ADP(3-) [cytosol] + hydron [cytosol] + L-lysinium(1+) [cytosol] + phosphate [cytosol]
   Genes: KLFKNNHE_05060 and KLFKNNHE_05062 and KLFKNNHE_05058 and KLFKNNHE_05061

90. L-lysine transport in via proton symport (periplasm)
   hydron [periplasm] + L-lysinium(1+) [periplasm] → hydron [cytosol] + L-lysinium(1+) [cytosol]
   Genes: KLFKNNHE_00349

91. enterochelin transport (secretion)
   enterobactin [cytosol] + hydron [periplasm] → enterobactin [periplasm] + hydron [cytosol]
   Genes: KLFKNNHE_02146

92. putrescine transport in via proton symport
   hydron [periplasm] + 1,4-butanediammonium [periplasm] → hydron [cytosol] + 1,4-butanediammonium [cytosol]
   Genes: KLFKNNHE_02061 or KLFKNNHE_00903 or KLFKNNHE_01711

93. putrescine/ornithine antiporter (periplasm)
   L-ornithinium(1+) [cytosol] + 1,4-butanediammonium [periplasm] ⇌ L-ornithinium(1+) [periplasm] + 1,4-butanediammonium [cytosol]
   Genes: KLFKNNHE_02061

94. ornithine transport via ABC system (periplasm), EC 3.6.3.21
   ATP(4-) [cytosol] + H2O [cytosol] + L-ornithinium(1+) [periplasm] → ADP(3-) [cytosol] + hydron [cytosol] + L-ornithinium(1+) [cytosol] + phosphate [cytosol]
   Genes: KLFKNNHE_05061 and KLFKNNHE_05060 and KLFKNNHE_05062 and KLFKNNHE_05058

95. arginine/ornithine antiporter (periplasm)
   L-argininium(1+) [periplasm] + L-ornithinium(1+) [cytosol] ⇌ L-argininium(1+) [cytosol] + L-ornithinium(1+) [periplasm]
   Genes: KLFKNNHE_01279

96. Arginine/agmatine antiport (periplasm)
   agmatinium(2+) [cytosol] + L-argininium(1+) [periplasm] ⇌ agmatinium(2+) [periplasm] + L-argininium(1+) [cytosol]
   Genes: KLFKNNHE_03121

97. L-arginine transport out via proton antiport (cytoplasm to periplasm)
   L-argininium(1+) [cytosol] + hydron [periplasm] → L-argininium(1+) [periplasm] + hydron [cytosol]
   Genes: KLFKNNHE_04448

98. L-arginine transport via ABC system (periplasm), EC 3.6.3.21
   L-argininium(1+) [periplasm] + ATP(4-) [cytosol] + H2O [cytosol] → ADP(3-) [cytosol] + L-argininium(1+) [cytosol] + hydron [cytosol] + phosphate [cytosol]
   Genes: (KLFKNNHE_05060 and KLFKNNHE_05062 and KLFKNNHE_05058 and KLFKNNHE_05061) or (KLFKNNHE_01868 and KLFKNNHE_01872 and KLFKNNHE_01869 and KLFKNNHE_01870 and KLFKNNHE_01871)

99. Lipoate transport via proton symport (periplasm)
   hydron [periplasm] + (R)-lipoic acid [periplasm] → hydron [cytosol] + (R)-lipoic acid [cytosol]

100. shikimate transport in via proton symport (periplasm)
   hydron [periplasm] + shikimate [periplasm] → hydron [cytosol] + shikimate [cytosol]
   Genes: KLFKNNHE_01660

101. melibiose transport in via symport (periplasm)
   hydron [periplasm] + melibiose [periplasm] → hydron [cytosol] + melibiose [cytosol]
   Genes: KLFKNNHE_03116 or KLFKNNHE_02382

102. melibiose transport in via antiport (periplasm)
   hydron [periplasm] + melibiose [cytosol] → hydron [cytosol] + melibiose [periplasm]
   Genes: KLFKNNHE_01163

103. L-rhamnose transport via proton symport (periplasm)
   hydron [periplasm] + L-rhamnopyranose [periplasm] → hydron [cytosol] + L-rhamnopyranose [cytosol]
   Genes: KLFKNNHE_03338

104. inosine transport in via proton symport (periplasm)
   hydron [periplasm] + inosine [periplasm] → hydron [cytosol] + inosine [cytosol]
   Genes: KLFKNNHE_04405 or KLFKNNHE_04966 or KLFKNNHE_04978

105. inosine transport out via proton antiport (perisplasm)
   hydron [periplasm] + inosine [cytosol] → hydron [cytosol] + inosine [periplasm]
   Genes: KLFKNNHE_03596

106. L-Lyxose transport via proton symport (periplasm)
   hydron [periplasm] + L-lyxopyranose [periplasm] → hydron [cytosol] + L-lyxopyranose [cytosol]
   Genes: KLFKNNHE_03338

107. Lactose transport via proton aniport (periplasm)
   hydron [periplasm] + lactose [cytosol] → hydron [cytosol] + lactose [periplasm]
   Genes: KLFKNNHE_01163 or KLFKNNHE_00335 or KLFKNNHE_02650

108. Lactose transport via proton symport (periplasm)
   hydron [periplasm] + lactose [periplasm] → hydron [cytosol] + lactose [cytosol]
   Genes: KLFKNNHE_02382

109. D-glucose transport in via proton symport (periplasm)
   D-glucopyranose [periplasm] + hydron [periplasm] → D-glucopyranose [cytosol] + hydron [cytosol]
   Genes: KLFKNNHE_04429

110. xanthine transport in via proton symport (periplasm)
   hydron [periplasm] + 7H-xanthine [periplasm] → hydron [cytosol] + 7H-xanthine [cytosol]
   Genes: KLFKNNHE_04487 or KLFKNNHE_03625 or KLFKNNHE_04482

111. xanthine reversible transport (periplasm)
   7H-xanthine [periplasm] ⇌ 7H-xanthine [cytosol]

112. guanine transport in via proton symport (periplasm)
   guanine [periplasm] + hydron [periplasm] → guanine [cytosol] + hydron [cytosol]
   Genes: KLFKNNHE_03625

113. Guanine transport via diffusion (periplasm)
   guanine [periplasm] ⇌ guanine [cytosol]
   Genes: KLFKNNHE_04485 or KLFKNNHE_03168

114. formate transport via proton symport (uptake only, periplasm)
   formate [periplasm] + hydron [periplasm] → formate [cytosol] + hydron [cytosol]
   Genes: KLFKNNHE_00460 or KLFKNNHE_04886

115. formate transport via diffusion (cytoplasm to periplasm)
   formate [cytosol] → formate [periplasm]
   Genes: KLFKNNHE_00460 or KLFKNNHE_04886

116. manganese (Mn+2) transport in via proton symport (periplasm)
   hydron [periplasm] + manganese(2+) [periplasm] → hydron [cytosol] + manganese(2+) [cytosol]
   Genes: KLFKNNHE_04979

117. manganese transport in via permease (no H+)
   manganese(2+) [cytosol] → manganese(2+) [periplasm]
   Genes: KLFKNNHE_01494

118. L-homoserineserine efflux via proton symport
   hydron [periplasm] + L-homoserine [cytosol] → hydron [cytosol] + L-homoserine [periplasm]
   Genes: KLFKNNHE_01924 or KLFKNNHE_03436

119. uracil transport in via proton symport (periplasm)
   hydron [periplasm] + uracil [periplasm] → hydron [cytosol] + uracil [cytosol]
   Genes: KLFKNNHE_04881 or KLFKNNHE_00557

120. uracil export via facillitated diffusion (periplasm)
   uracil [cytosol] → uracil [periplasm]

121. guanosine transport in via proton symport (periplasm)
   guanosine [periplasm] + hydron [periplasm] → guanosine [cytosol] + hydron [cytosol]
   Genes: KLFKNNHE_04405

122. guanosine transport out via proton antiport (periplasm)
   guanosine [cytosol] + hydron [periplasm] → guanosine [periplasm] + hydron [cytosol]
   Genes: KLFKNNHE_03596

123. 2,3-diaminopropionate transport in via proton symport
   2,3-diaminopropionate [periplasm] + hydron [periplasm] → 2,3-diaminopropionate [cytosol] + hydron [cytosol]

124. Glycine betaine transport via proton symport (periplasm)
   glycine betaine [periplasm] + hydron [periplasm] → glycine betaine [cytosol] + hydron [cytosol]
   Genes: KLFKNNHE_01473 or KLFKNNHE_03126

125. Glycine betaine transport via proton antiport (periplasm)
   glycine betaine [cytosol] + hydron [periplasm] → glycine betaine [periplasm] + hydron [cytosol]
   Genes: KLFKNNHE_01607

126. Glycine betaine transport via ABC system (periplasm)
   ATP(4-) [cytosol] + glycine betaine [periplasm] + H2O [cytosol] → ADP(3-) [cytosol] + glycine betaine [cytosol] + hydron [cytosol] + phosphate [cytosol]
   Genes: (KLFKNNHE_00373 and KLFKNNHE_00375 and KLFKNNHE_00374 and KLFKNNHE_00376) or (KLFKNNHE_04730 and KLFKNNHE_04728 and KLFKNNHE_04729)

127. D-galactonate transport via proton symport (periplasm)
   D-galactonate [periplasm] + hydron [periplasm] → D-galactonate [cytosol] + hydron [cytosol]
   Genes: KLFKNNHE_03564

128. D-serine transport in via proton symport (periplasm)
   hydron [periplasm] + D-serine [periplasm] → hydron [cytosol] + D-serine [cytosol]
   Genes: KLFKNNHE_02955

129. L-threonine efflux transport via proton antiport (periplasm)
   hydron [periplasm] + L-threonine zwitterion [cytosol] → hydron [cytosol] + L-threonine zwitterion [periplasm]
   Genes: KLFKNNHE_01924 or KLFKNNHE_03437

130. L-threonine transport via ABC system (periplasm)
   ATP(4-) [cytosol] + H2O [cytosol] + L-threonine zwitterion [periplasm] → ADP(3-) [cytosol] + hydron [cytosol] + phosphate [cytosol] + L-threonine zwitterion [cytosol]
   Genes: KLFKNNHE_03844 and KLFKNNHE_03845 and KLFKNNHE_03840 and KLFKNNHE_03843 and KLFKNNHE_03846

131. L-threonine  via sodium symport (periplasm)
   sodium(1+) [periplasm] + L-threonine zwitterion [periplasm] → sodium(1+) [cytosol] + L-threonine zwitterion [cytosol]
   Genes: KLFKNNHE_04183

132. L-threonine reversible transport via proton symport (periplasm)
   hydron [periplasm] + L-threonine zwitterion [periplasm] → hydron [cytosol] + L-threonine zwitterion [cytosol]
   Genes: KLFKNNHE_04157

133. Orotate transport via proton symport (2 H) (periplasm)
   2 hydron [periplasm] + orotate [periplasm] → 2 hydron [cytosol] + orotate [cytosol]
   Genes: KLFKNNHE_03755

134. D-Malate transport via proton symport (2 H) (periplasm)
   2 hydron [periplasm] + (R)-malate(2-) [periplasm] → 2 hydron [cytosol] + (R)-malate(2-) [cytosol]
   Genes: KLFKNNHE_03755

135. choline transport via proton symport (periplasm)
   choline [periplasm] + hydron [periplasm] → choline [cytosol] + hydron [cytosol]
   Genes: KLFKNNHE_02415 or KLFKNNHE_01473

136. choline transport via proton antiport (periplasm)
   choline [cytosol] + hydron [periplasm] → choline [periplasm] + hydron [cytosol]
   Genes: KLFKNNHE_01607

137. choline transport via ABC system (periplasm)
   ATP(4-) [cytosol] + choline [periplasm] + H2O [cytosol] → ADP(3-) [cytosol] + choline [cytosol] + hydron [cytosol] + phosphate [cytosol]
   Genes: KLFKNNHE_00375 and KLFKNNHE_00376 and KLFKNNHE_00373 and KLFKNNHE_00374

138. L-phenylalanine transport out (periplasm)
   L-phenylalanine zwitterion [cytosol] → L-phenylalanine zwitterion [periplasm]
   Genes: KLFKNNHE_01097

139. L-tyrosine transport out (periplasm)
   L-tyrosine [cytosol] → L-tyrosine [periplasm]
   Genes: KLFKNNHE_01097

140. L-tryptophan transport out (periplasm)
   L-tryptophan zwitterion [cytosol] → L-tryptophan zwitterion [periplasm]
   Genes: KLFKNNHE_01097

Subsystem: Transport, Inner Membrane